Path2Models BMID000000140841: Tryptophan metabolism
Organism: Macrococcus caseolyticus (strain JCSC5402)
7 reactions and 7 genes.
The model assigns no subsystems; reactions are grouped by the KEGG pathway of their KEGG reaction, so a group may be only a fragment of its pathway. Arrows are two-way because the pipeline did not curate directions.

1. R02670 (MNXR46091_i), EC 1.11.1.21, 1.11.1.6
   2 H(+) + 2 hydrogen peroxide + 2 superoxide + Cinnavalininate <=> 2 3-hydroxyanthranilate + 4 dioxygen  (intracellular)
   Genes: MCCL_0056 or MCCL_0080
   KEGG R02670

2. 5-hydroxyindoleacetaldehyde:oxygen oxidoreductase (MNXR274_i), EC 1.2.3.1
   H(+) + (5-hydroxyindol-3-yl)acetate + hydrogen peroxide <=> (5-hydroxyindol-3-yl)acetaldehyde + H2O + dioxygen  (intracellular)
   Genes: MCCL_0390 or MCCL_1656
   KEGG R04904

3. 5-Hydroxyindoleacetaldehyde:NAD+ oxidoreductase (MNXR275_i), EC 1.2.1.3
   2 H(+) + NADH(2-) + (5-hydroxyindol-3-yl)acetate <=> (5-hydroxyindol-3-yl)acetaldehyde + H2O + NAD(+)  (intracellular)
   Genes: MCCL_0390 or MCCL_1656
   KEGG R04903

4. 2-oxoadipate dehydrogenase complex (MNXR103_i), EC 1.2.1.52, 1.2.4.2, 1.8.1.4, 2.3.1.61
   CoA + 2-oxoadipate(2-) + NAD(+) <=> NADH(2-) + CO(2) + glutaryl-CoA(5-)  (intracellular)
   Genes: MCCL_1064
   KEGG R01933

5. 3-(indol-3-yl)pyruvate carboxy-lyase [(2-indol-3-yl)acetaldehyde-forming] (MNXR3106_i), EC 4.1.1.43, 4.1.1.74
   H(+) + 3-(indol-3-yl)pyruvate <=> CO(2) + indole-3-acetaldehyde  (intracellular)
   Genes: MCCL_1331
   KEGG R01974

6. Indole-3-acetaldehyde:NAD+ oxidoreductase (MNXR654_i), EC 1.2.1.3
   H2O + indole-3-acetaldehyde + NAD(+) <=> 2 H(+) + NADH(2-) + indole-3-acetate  (intracellular)
   Genes: MCCL_0390 or MCCL_1656
   KEGG R02678

7. (S)-3-Hydroxybutanoyl-CoA:NAD+ oxidoreductase (MNXR2899_i), EC 1.1.1.157, 1.1.1.211, 1.1.1.35
   H(+) + NADH(2-) + acetoacetyl-CoA(4-) <=> (S)-3-hydroxybutanoyl-CoA(4-) + NAD(+)  (intracellular)
   Genes: MCCL_0058
   KEGG R01975